AGORA2 Escherichia coli P0298942 4: Urea cycle
Organism: Escherichia coli P0298942 4
7 reactions and 10 genes.

1. N-acetylglutamate synthase, EC 2.3.1.1
   Acetyl-CoA + L-glutamate → N-acetyl-L-glutamate(2-) + Coenzyme A + proton  (cytosol)
   Genes: 1125640.3.3373_1.peg

2. Acetylornithine deacetylase, reversible, EC 3.5.1.14, 3.5.1.16
   N(2)-acetyl-L-ornithine + Water ⇌ Acetate + Ornithine  (cytosol)
   Genes: 1125640.3.1810.peg or 1125640.3.2226_10.peg or 1125640.3.3205_14.peg or 1125640.3.3998_8.peg

3. ornithine carbamoyltransferase, EC 2.1.3.3
   Carbamoyl phosphate + Ornithine ⇌ L-citrulline + proton + hydrogenphosphate  (cytosol)
   Genes: 1125640.3.4988_21.peg

4. Ornithine Decarboxylase, EC 4.1.1.17
   proton + Ornithine → Carbon dioxide + Putrescine  (cytosol)
   Genes: ECP02989424_RS05600 or ECP02989424_RS17985

5. Spermidine Synthase, EC 2.5.1.16
   S-Adenosylmethioninamine + Putrescine → 5-Methylthioadenosine + proton + Spermidine  (cytosol)
   Genes: ECP02989424_RS02440

6. N-acetyl-g-glutamyl-phosphate reductase, EC 1.2.1.38
   2-acetamido-5-oxopentanoate + Nicotinamide adenine dinucleotide phosphate + hydrogenphosphate ⇌ N-acetyl-L-gamma-glutamyl phosphate(3-) + proton + Nicotinamide adenine dinucleotide phosphate - reduced  (cytosol)
   Genes: 1125640.3.4612.peg

7. L-Glutamate 5-Semialdehyde Dehydratase (Spontaneous)
   L-Glutamate 5-semialdehyde → 1-Pyrroline-5-carboxylate + Water + proton  (cytosol)